A KEGG organism pathway
Organism: Blattabacterium sp. (Blatta orientalis) (Prokaryotes > Bacteria > Bacteroidota > Blattabacterium)
The steps and any description are KEGG's general ones. This genome's genes are matched to them by orthology.

[Reactions]
  Phenylpyruvate <=> L-Phenylalanine. L-Phenylalanine + 2-Oxoglutarate <=> Phenylpyruvate + L-Glutamate (R00694, EC 2.6.1.1, 2.6.1.9). Catalysed by aspartate aminotransferase: BLBBOR_354; histidinol-phosphate aminotransferase: BLBBOR_431.

This pathway is Phenylalanine metabolism - Blattabacterium sp. (Blatta orientalis).
KEGG pathway bbq00360
Class: Metabolism > Amino acid metabolism
